One subsystem of 657318.4 (emmamglass/PATHGENN), a genome-scale metabolic model of Agathobacter rectalis DSM 17629: 11 reactions and 12 genes.
The model file names no subsystems; reactions are grouped by the subsystem or pathway that their identifiers have in BiGG, VMH, KEGG or MetaCyc, so a group may be only a fragment of its pathway.
The model names genes by KEGG entries, such as rrs:RoseRS_2594. These are probably homologs, not this organism's own genes.

reaction | equation | compartment | EC | gene rule | PMID
N-Methylhistamine:Oxygen Oxidoreductase (Deaminating) (Copper-Containing) | 3-Methylhistamine + H2O + O2 -> Methylimidazoleacetaldehyde + NH3 + H2O2 | cytosol | 1.4.3.4 | rrs:RoseRS_2594 | -
Phosphoribosyladenosine Triphosphate:Pyrophosphate Phosphoribosyltransferase | ATP + PRPP -> Phosphoribosyl-ATP + PPi + H+ | cytosol | 2.4.2.17 | ert:EUR_12600 or ere:EUBREC_1686 | -
Phosphoribosyl-Atp Pyrophosphatase | H2O + Phosphoribosyl-ATP -> Phosphoribosyl-AMP + PPi + 2 H+ | cytosol | 3.6.1.31 | ere:EUBREC_1689 | -
1-(5-phospho-D-ribosyl)-AMP 1,6-hydrolase | H2O + Phosphoribosyl-AMP <-> phosphoribosylformiminoaicar-phosphate | cytosol | 3.5.4.19 | ere:EUBREC_1689 | -
1-(5-Phosphoribosyl)-5-[(5-Phosphoribosylamino)Methylideneamino]Imidazole-4-Carboxamide Ketol-Isomerase | phosphoribosylformiminoaicar-phosphate <-> phosphoribulosylformimino-AICAR-phosphate | cytosol | 5.3.1.16 | ert:EUR_25990 | -
GLUTAMIDOTRANS-RXN | L-Glutamine + phosphoribulosylformimino-AICAR-phosphate -> D-erythro-imidazol-glycerol-phosphate + L-Glutamate + H+ + AICAR | cytosol | 2.4.2.-, 4.1.3.-, 4.3.2.10 | ere:EUBREC_1467 or ert:EUR_09920 | -
5-Amino-2-oxopentanoate:2-oxoglutarate aminotransferase | imidazole acetol-phosphate + L-Glutamate <-> L-histidinol-phosphate + 2-Oxoglutarate | cytosol | 2.6.1.9 | ert:EUR_23380 | -
HISTIDPHOS-RXN | H2O + L-histidinol-phosphate -> L-Histidinol + Phosphate | cytosol | 3.1.3.15 | ert:EUR_09410 or ert:EUR_24750 | -
Histidinol dehydrogenase | NAD + L-Histidinol <-> NADH + H+ + L-Histidinal | cytosol | 1.1.1.23 | ert:EUR_12620 | -
Histidinal dehydrogenase | L-Histidinal + H2O + NAD <-> L-Histidine + NADH + 2 H+ | cytosol | 1.1.1.23 | ert:EUR_12620 | -
D-erythro-1-(Imidazol-4-yl)glycerol 3-phosphate hydro-lyase | D-erythro-imidazol-glycerol-phosphate -> H2O + imidazole acetol-phosphate | cytosol | 4.2.1.19 | ert:EUR_12630 | -

Genes: ert:EUR_23380, ert:EUR_25990, rrs:RoseRS_2594, ert:EUR_12600, ere:EUBREC_1686, ere:EUBREC_1467, ert:EUR_09920, ert:EUR_09410, ert:EUR_24750, ere:EUBREC_1689, ert:EUR_12630, ert:EUR_12620

Subsystem: Histidine metabolism